Cardiolipin Biosynthesis CL(12:0/13:0/i-14:0/22:0) (SMP0189782)

Organism: Homo sapiens
Category: Metabolite Pathway / Metabolic

Reactions among these elements
1. Dihydroxyacetone phosphate + NADH => Glycerol 3-phosphate + NAD; enzyme: Glycerol-3-phosphate dehydrogenase [NAD(+)], cytoplasmic (GPD1)
2. Lauroyl-CoA + Glycerol 3-phosphate => Coenzyme A + LysoPA(12:0/0:0); enzyme: Glycerol-3-phosphate acyltransferase (GPAM), glycerol-3-phosphate acyltransferase

Proteins
Glycerol-3-phosphate dehydrogenase [NAD(+)], cytoplasmic (GPD1, P21695); 1-Acyl-sn-glycerol-3-phosphate acyltransferase epsilon (AGPAT5, Q9NUQ2); Phosphatidate cytidylyltransferase 2 (CDS2, O95674); CDP-diacylglycerol--glycerol-3-phosphate 3-phosphatidyltransferase, mitochondrial (PGS1, Q32NB8); Phosphatidylglycerophosphatase and protein-tyrosine phosphatase 1 (PTPMT1, Q8WUK0); Cardiolipin synthase (CRLS1, Q9UJA2); Glycerol-3-phosphate acyltransferase

Genes in the diagram
GPAM

Metabolites
Coenzyme A; Cytidine monophosphate; Cytidine triphosphate; Dihydroxyacetone phosphate; Glycerol 3-phosphate; Hydrogen Ion; Lauroyl-CoA; LysoPA(12:0/0:0); NAD; NADH; PG(16:0/16:0); Phosphate; Pyrophosphate; Tridecanoyl-CoA; Water

Summary
Cardiolipin (CL) is an important component of the inner mitochondrial membrane where it constitutes about 20% of the total lipid composition. It is essential for the optimal function of numerous enzymes that are involved in mitochondrial energy metabolism (Wikipedia). Cardiolipin biosynthesis occurs mainly in the mitochondria, but there also exists an alternative synthesis route for CDP-diacylglycerol that takes place in the endoplasmic reticulum. This second route may supplement this pathway. All membrane-localized enzymes are coloured dark green in the image. First, dihydroxyacetone phosphate (or glycerone phosphate) from glycolysis is used by the cytosolic enzyme glycerol-3-phosphate dehydrogenase [NAD(+)] to synthesize sn-glycerol 3-phosphate. Second, the mitochondrial outer membrane enzyme glycerol-3-phosphate acyltransferase esterifies an acyl-group to the sn-1 position of sn-glycerol 3-phosphate to form 1-acyl-sn-glycerol 3-phosphate (lysophosphatidic acid or LPA). Third, the enzyme 1-acyl-sn-glycerol-3-phosphate acyltransferase converts LPA into phosphatidic acid (PA or 1,2-diacyl-sn-glycerol 3-phosphate) by esterifying an acyl-group to the sn-2 position of the glycerol backbone. PA is then transferred to the inner mitochondrial membrane to continue cardiolipin synthesis. Fourth, magnesium-dependent phosphatidate cytidylyltransferase catalyzes the conversion of PA into CDP-diacylglycerol. Fifth, CDP-diacylglycerol--glycerol-3-phosphate 3-phosphatidyltransferase synthesizes phosphatidylglycerophosphate (PGP). Sixth, phosphatidylglycerophosphatase and protein-tyrosine phosphatase dephosphorylates PGP to form phosphatidylglycerol (PG). Last, cardiolipin synthase catalyzes the synthesis of cardiolipin by transferring a phosphatidyl group from a second CDP-diacylglycerol to PG. It requires a divalent metal cation cofactor.

References
PMID 16678169, PMID 21173190, PMID 22409430, PMID 16460752, PMID 24549054, PMID 7772607, PMID 14702039, PMID 17974005